Drug metabolism in Lactobacillus jensenii JV V16
Subsystem of AGORA2 Lactobacillus jensenii JV V16, a genome-scale metabolic model of Lactobacillus jensenii JV V16, version 2.01. It holds 4 reactions and 3 genes.
Reactions are grouped by the subsystem they have in other AGORA2 strains.

- Chloramphenicol + H+ + NADPH <=> H2O + NADP+ + Nitrosochloramphenicol in the cytoplasm. Chloramphenicol Microbiota nitroreduction, encoded by 525329.3.1092.peg or 525329.3.391.peg.
- Clonazepam + 3 H+ + 3 NADPH <=> 7-Aminoclonazepam + 2 H2O + 3 NADP+ in the cytoplasm. Clonazepam Microbiota nitroreduction, encoded by 525329.3.1092.peg or 525329.3.391.peg.
- Gemcitabine + H2O + H+ => 2,2-Difluorodeoxyuridine + Ammonium in the cytoplasm. Cytidine Deaminase (Gemcitabine), encoded by 525329.3.692.peg.
- 3 H+ + 3 NADPH + Nitrazepam, Benzalin, Neozepam <=> 7-Amino Nitrozepam + 2 H2O + 3 NADP+ in the cytoplasm. Nitrazepam Microbiota nitroreduction, encoded by 525329.3.1092.peg or 525329.3.391.peg.

Genes: 525329.3.1092.peg, 525329.3.391.peg, 525329.3.692.peg